Cardiolipin Biosynthesis CL(a-13:0/i-18:0/i-15:0/a-15:0) (SMP0047353, PW048259)

Organism: Homo sapiens
Category: Disease

Summary:
Cardiolipin (CL) is an important component of the inner mitochondrial membrane where it constitutes about 20% of the total lipid composition. It is essential for the optimal function of numerous enzymes that are involved in mitochondrial energy metabolism. (Wikipedia) Cardiolipin biosynthesis occurs mainly in the mitochondria, but there also exists an alternative synthesis route for CDP-diacylglycerol that takes place in the endoplasmic reticulum. This second route may supplement this pathway. All membrane-localized enzymes are coloured dark green in the image. First, dihydroxyacetone phosphate (or glycerone phosphate) from glycolysis is used by the cytosolic enzyme glycerol-3-phosphate dehydrogenase [NAD(+)] to synthesize sn-glycerol 3-phosphate. Second, the mitochondrial outer membrane enzyme glycerol-3-phosphate acyltransferase esterifies an acyl-group to the sn-1 position of sn-glycerol 3-phosphate to form 1-acyl-sn-glycerol 3-phosphate (lysophosphatidic acid or LPA). Third, the enzyme 1-acyl-sn-glycerol-3-phosphate acyltransferase converts LPA into phosphatidic acid (PA or 1,2-diacyl-sn-glycerol 3-phosphate) by esterifying an acyl-group to the sn-2 position of the glycerol backbone. PA is then transferred to the inner mitochondrial membrane to continue cardiolipin synthesis. Fourth, magnesium-dependent phosphatidate cytidylyltransferase catalyzes the conversion of PA into CDP-diacylglycerol. Fifth, CDP-diacylglycerol--glycerol-3-phosphate 3-phosphatidyltransferase synthesizes phosphatidylglycerophosphate (PGP). Sixth, phosphatidylglycerophosphatase and protein-tyrosine phosphatase dephosphorylates PGP to form phosphatidylglycerol (PG). Last, cardiolipin synthase catalyzes the synthesis of cardiolipin by transferring a phosphatidyl group from a second CDP-diacylglycerol to PG. It requires a divalent metal cation cofactor. Newly synthesized cardiolipins undergo remodeling, a process carried out by the enzyme tafazzin. A mutated tafazzin gene disrupts this post-synthetic remodeling and causes Barth syndrome (BTHS), an X-linked human disease (PMID: 16973164). BTHS patients seem to lack acyl specificity and consequently, many potential cardiolipin species can exist (PMID: 16226238).

Proteins:
Phosphatidate cytidylyltransferase 2 (CDS2, O95674); Cardiolipin synthase (CRLS1, Q9UJA2); CDP-diacylglycerol--glycerol-3-phosphate 3-phosphatidyltransferase, mitochondrial (PGS1, Q32NB8); Glycerol-3-phosphate acyltransferase 1, mitochondrial (GPAM, Q9HCL2); Glycerol-3-phosphate dehydrogenase [NAD(+)], cytoplasmic (GPD1, P21695); Phosphatidylglycerophosphatase and protein-tyrosine phosphatase 1 (PTPMT1, Q8WUK0); 1-acyl-sn-glycerol-3-phosphate acyltransferase epsilon (AGPAT5, Q9NUQ2)

Metabolites:
Anteisotridecanoyl-CoA; CDP-DG(a-13:0/i-18:0); CDP-DG(i-15:0/a-15:0); CL(a-13:0/i-18:0/i-15:0/a-15:0); Coenzyme A; Cytidine monophosphate; Cytidine triphosphate; Dihydroxyacetone phosphate; Glycerol 3-phosphate; Hydrogen Ion; Isooctadecanoyl-CoA; LPA(a-13:0/0:0); NAD; NADH; PA(a-13:0/i-18:0); PG(a-13:0/i-18:0); PGP(a-13:0/i-18:0); Phosphate; Pyrophosphate; Water

Reactions and transport:
1. NADH + Dihydroxyacetone phosphate + Hydrogen Ion => NAD + Glycerol 3-phosphate; enzyme: Glycerol-3-phosphate dehydrogenase [NAD(+)], cytoplasmic (GPD1)
2. Anteisotridecanoyl-CoA + Glycerol 3-phosphate => Coenzyme A + LPA(a-13:0/0:0); enzyme: Glycerol-3-phosphate acyltransferase 1, mitochondrial (GPAM)
3. Isooctadecanoyl-CoA + LPA(a-13:0/0:0) => Coenzyme A + PA(a-13:0/i-18:0); enzyme: 1-acyl-sn-glycerol-3-phosphate acyltransferase epsilon (AGPAT5)
4. Cytidine triphosphate + PA(a-13:0/i-18:0) => CDP-DG(a-13:0/i-18:0) + Pyrophosphate; enzyme: Phosphatidate cytidylyltransferase 2 (CDS2); EC 2.7.7.41
5. CDP-DG(a-13:0/i-18:0) + Glycerol 3-phosphate => Cytidine monophosphate + PGP(a-13:0/i-18:0); enzyme: CDP-diacylglycerol--glycerol-3-phosphate 3-phosphatidyltransferase, mitochondrial (PGS1); EC 2.7.8.5
6. Water + PGP(a-13:0/i-18:0) => PG(a-13:0/i-18:0) + Phosphate; enzyme: Phosphatidylglycerophosphatase and protein-tyrosine phosphatase 1 (PTPMT1)
7. PG(a-13:0/i-18:0) + CDP-DG(i-15:0/a-15:0) => Cytidine monophosphate + CL(a-13:0/i-18:0/i-15:0/a-15:0); enzyme: Cardiolipin synthase (CRLS1)

Linked pathways:
Glycolysis via Dihydroxyacetone phosphate

References:
PMID 16678169, PMID 21173190, PMID 22409430, PMID 18238778, PMID 16460752, PMID 24549054, PMID 7772607, PMID 14702039, PMID 17974005